Galactose metabolism in Eggerthella lenta
Subsystem of 84112.3 (emmamglass/Bacterial_Pathogens_GENRE_Database), a genome-scale metabolic model of Eggerthella lenta. It holds 3 reactions and 5 genes.
The model file names no subsystems; reactions are grouped by the subsystem or pathway that their identifiers have in BiGG, VMH, KEGG or MetaCyc, so a group may be only a fragment of its pathway.
The model names genes by KEGG entries, such as ele:Elen_2735. These are probably homologs, not this organism's own genes.

1. ATP:D-tagatose-6-phosphate 1-phosphotransferase, EC 2.7.1.11, 2.7.1.144, 2.7.1.56
   D-Tagatose 6-phosphate + ATP <=> D-Tagatose 1,6-biphosphate + ADP + H+  (cytosol)
   Genes: ele:Elen_2735

2. 4-epimerase, EC 5.1.3.2
   UDP-glucose <=> UDP-galactose  (cytosol)
   Genes: avs:AWM76_07345 or ele:Elen_3079 or mtho:MOTHE_c06240

3. UDP-D-galactopyranose furanomutase, EC 5.4.99.9
   UDP-galactose <=> UDP-D-galacto-1,4-furanose  (cytosol)
   Genes: ele:Elen_1727